Sulfur metabolism - Chlamydia trachomatis L2b/UCH-1/proctitis
KEGG pathway ctl00920
Organism: Chlamydia trachomatis L2b/UCH-1/proctitis (Prokaryotes > Bacteria > Chlamydiota > Chlamydia)
Derived from the reference map by orthology, which does not show that the pathway is active here.
Class: Metabolism > Energy metabolism

Sulfur is an essential element for life and the metabolism of organic sulfur compounds plays an important role in the global sulfur cycle. Sulfur occurs in various oxidation states ranging from +6 in sulfate to -2 in sulfide (H2S). Sulfate reduction can occur in both an energy consuming assimilatory pathway and an energy producing dissimilatory pathway. The assimilatory pathway, which is found in a wide range of organisms, produces reduced sulfur compounds for the biosynthesis of S-containing amino acids and does not lead to direct excretion of sulfide. In the dissimilatory pathway, which is restricted to obligatory anaerobic bacterial and archaeal lineages, sulfate (or sulfur) is the terminal electron acceptor of the respiratory chain producing large quantities of inorganic sulfide. Both pathways start from the activation of sulfate by reaction with ATP to form adenylyl sulfate (APS). In the assimilatory pathway APS is converted to 3'-phosphoadenylyl sulfate (PAPS) and then reduced to sulfite, and sulfite is further reduced to sulfide by the assimilatory sulfite reductase. In the dissimilatory pathway APS is directly reduced to sulfite, and sulfite is further reduced to sulfide by the dissimilatory sulfite reductase. The capacity for oxidation of sulfur is quite widespread among bacteria and archaea, comprising phototrophs and chemolithoautotrophs. The SOX (sulfur-oxidation) system is a well-known sulfur oxidation pathway and is found in both photosynthetic and non-photosynthetic sulfur-oxidizing bacteria. Green sulfur bacteria and purple sulfur bacteria carry out anoxygenic photosynthesis with reduced sulfur compounds such as sulfide and elemental sulfur, as well as thiosulfate (in some species with the SOX system), as the electron donor for photoautotrophic growth. In some chemolithoautotrophic sulfur oxidizers (such as Thiobacillus denitrificans), it has been suggested that dissimilatory sulfur reduction enzymes operate in the reverse direction, forming a sulfur oxidation pathway from sulfite to APS and then to sulfate.

## Reactions
* Sulfite <=> Hydrogen sulfide. Hydrogen sulfide + 3 NADP+ + 3 H2O <=> Sulfite + 3 NADPH + 3 H+ (R00858, EC 1.8.1.2). Catalysed by sulfite reductase (NADPH) flavoprotein alpha-component: CTLon_0690.
* 3'-Phosphoadenylyl sulfate => Adenylyl sulfate. 3'-Phosphoadenylyl sulfate + H2O <=> Adenylyl sulfate + Orthophosphate (R00508, EC 3.1.3.7). Catalysed by 3'(2'), 5'-bisphosphate nucleotidase: cysQ (CTLon_0143).
